One subsystem of AGORA2 Enterococcus faecium 1141733, a genome-scale metabolic model of Enterococcus faecium 1141733, version 2.01: 7 reactions and 8 genes.

1. Alanine Racemase, EC 5.1.1.1
   L-alanine <=> D-alanine  (cytosol)
   Genes: 565659.3.1557.peg

2. D-alanine--D-alanine ligase (EC 6.3.2.4)
   2 D-alanine + ATP => ADP + D-Alanyl-D-alanine + proton + hydrogenphosphate  (cytosol)

3. Argininosuccinate Lyase, EC 4.3.2.1
   N(omega)-(L-Arginino)succinate <=> L-arginine + Fumarate  (cytosol)
   Genes: 565659.3.897_25.peg

4. N-Acetyl-L-Aspartate Amidohydrolase, EC 3.5.1.15
   N-acetyl-L-aspartate(2-) + Water => Acetate + L-aspartate  (cytosol)
   Genes: EFSG_RS06410

5. Asparagine Synthase (Glutamine-Hydrolysing), EC 6.3.5.4
   L-aspartate + ATP + L-glutamine + Water => AMP + L-asparagine + L-glutamate + proton + Diphosphate  (cytosol)
   Genes: 565659.3.292_11.peg

6. L-Asparagine Amidohydrolase / Cyanoamino Acid Metabolism / Nitrogen Metabolism Ec:3.5.1.1 Ec:3.5.1.38
   L-asparagine + Water => L-aspartate + Ammonium  (cytosol)
   Genes: 565659.3.1891_15.peg

7. Aspartate Transaminase, EC 2.6.1.1
   2-Oxoglutarate + L-aspartate <=> L-glutamate + Oxaloacetate  (cytosol)
   Genes: 565659.3.163.peg or 565659.3.1715.peg or 565659.3.785.peg

Subsystem: Alanine and aspartate metabolism